AAA044N04_SEED_model (celawson87/reverseEcology): Pantothenate and CoA biosynthesis
Organism: an organism or community that the file does not name
11 reactions and 8 genes.
The model file names no subsystems; reactions are grouped by the subsystem or pathway that their identifiers have in BiGG, VMH, KEGG or MetaCyc, so a group may be only a fragment of its pathway.

1. ATP:pantothenate 4'-phosphotransferase, EC 2.7.1.33
   ATP + PAN <=> 4-phosphopantothenate + ADP  (cytosol_0)
   Genes: kb|g.261675.CDS.955

2. phosphopantothenate-cysteine ligase, EC 6.3.2.5
   L-Cysteine + 4-phosphopantothenate + CTP => PPi + (R)-4'-Phosphopantothenoyl-L-cysteine + CMP  (cytosol_0)
   Genes: kb|g.261675.CDS.483

3. N-[(R)-4'-Phosphopantothenoyl]-L-cysteine carboxy-lyase, EC 4.1.1.36
   H+ + (R)-4'-Phosphopantothenoyl-L-cysteine => CO2 + Phosphopantetheine  (cytosol_0)
   Genes: kb|g.261675.CDS.483 and kb|g.261675.CDS.483

4. ATP:pantetheine-4'-phosphate adenylyltransferase, EC 2.7.7.3
   ATP + Phosphopantetheine <=> Dephospho-CoA + PPi  (cytosol_0)
   Genes: kb|g.261675.CDS.332

5. ATP:dephospho-CoA 3'-phosphotransferase, EC 2.7.1.24
   Dephospho-CoA + ATP => CoA + ADP  (cytosol_0)
   Genes: kb|g.261675.CDS.1205

6. 4 Phosphopantothenate L cysteine ligase, EC 6.3.2.5
   ATP + L-Cysteine + 4-phosphopantothenate => AMP + PPi + (R)-4'-Phosphopantothenoyl-L-cysteine  (cytosol_0)
   Genes: kb|g.261675.CDS.483

7. CoA:apo-[acyl-carrier-protein] pantetheinephosphotransferase, EC 2.7.8.7
   apo-ACP + CoA <=> ACP + Adenosine 3-5-bisphosphate  (cytosol_0)
   Genes: kb|g.261675.CDS.22

8. 2,3-Dihydroxy-3-methylbutanoate:NADP+ oxidoreductase (isomerizing), EC 1.1.1.86
   H+ + ALCTT + NADPH <=> NADP + 2,3-Dihydroxy-isovalerate  (cytosol_0)
   Genes: kb|g.261675.CDS.265

9. 2,3-Dihydroxy-3-methylbutanoate hydro-lyase, EC 4.2.1.9
   2,3-Dihydroxy-isovalerate => 3-Methyl-2-oxobutanoate + H2O  (cytosol_0)
   Genes: kb|g.261675.CDS.262

10. 5,10-Methylenetetrahydrofolate:3-methyl-2-oxobutanoate, EC 2.1.2.11
   3-Methyl-2-oxobutanoate + H2O + 5-10-Methylenetetrahydrofolate <=> 2-Dehydropantoate + Tetrahydrofolate  (cytosol_0)
   Genes: kb|g.261675.CDS.199

11. Pantoate NADP 2 oxidoreductase, EC 1.1.1.169
   NADP + Pantoate <=> H+ + 2-Dehydropantoate + NADPH  (cytosol_0)
   Genes: kb|g.261675.CDS.265

Genes: kb|g.261675.CDS.1205, kb|g.261675.CDS.483, kb|g.261675.CDS.262, kb|g.261675.CDS.955, kb|g.261675.CDS.22, kb|g.261675.CDS.265, kb|g.261675.CDS.199, kb|g.261675.CDS.332